cob(II)yrinate a,c-diamide biosynthesis II (late cobalt incorporation) in an organism or community that the file does not name
Subsystem of filtered-Reactions.tbl (DriesClose/Validation-PaRMMoSaHN), a genome-scale metabolic model of an organism or community that the file does not name. It holds 6 reactions and 3 genes.

1. S-Adenosyl-L-methionine:uroporphyrin-III C-methyltransferase (rxn02287_c0), EC 2.1.1.107
   2 S-Adenosyl-L-methionine + UroporphyrinogenIII <=> H+ + 2 S-Adenosyl-homocysteine + Precorrin 2  (cytosol)
   Genes: KMAKEL_00620

2. S-adenosyl-L-methionine:precorrin-4 C11 methyltransferase (rxn03514_c0), EC 2.1.1.133
   S-Adenosyl-L-methionine + Precorrin 4 <=> H+ + S-Adenosyl-homocysteine + Precorrin 5  (cytosol)
   Genes: KMAKEL_00740

3. S-adenosyl-L-methionine:uroporphyrinogen-III C-methyltransferase (rxn05005_c0), EC 2.1.1.107
   S-Adenosyl-L-methionine + UroporphyrinogenIII <=> H+ + S-Adenosyl-homocysteine + Precorrin 1  (cytosol)
   Genes: KMAKEL_00620

4. S-adenosyl-L-methionine:precorrin-1 C-methyltransferase (rxn05006_c0), EC 2.1.1.107
   S-Adenosyl-L-methionine + Precorrin 1 <=> S-Adenosyl-homocysteine + Precorrin 2  (cytosol)
   Genes: KMAKEL_00620

5. cobalt-precorrin-4 methyltransferase (rxn04048_c0), EC 2.1.1.133
   S-Adenosyl-L-methionine + Cobalt-precorrin 4 => H+ + S-Adenosyl-homocysteine + Cobalt-precorrin 5  (cytosol)
   Genes: KMAKEL_00740

6. rxn06887 (rxn06887_c0), EC 6.3.5.9
   2 H2O + 2 ATP + 2 L-Glutamine + Hydrogenobyrinate => 2 H+ + 2 ADP + 2 Phosphate + 2 L-Glutamate + Hydrogenobyrinate diamide  (cytosol)
   Genes: KMAKEL_00720